One subsystem of AGORA2 Enterococcus faecium LCT EF90, a genome-scale metabolic model of Enterococcus faecium LCT EF90, version 2.01: 9 reactions and 11 genes.

- N2-Acetyl-L-aminoadipyl-delta-phosphate + NADPH → N2-Acetyl-L-aminoadipate semialdehyde + NADP+ + phosphate in the cytosol. Lysine biosynthesis AAA pathway 2/AcetylCoA to Lysine, encoded by WP_002291401.1 or W75_RS0103280. MetaNetX MNXR22677.
- H2O + Lysopine + NADP+ ⇌ H+ + L-lysine + NADPH + Pyruvate in the cytosol. N2-(D-1-carboxylethyl)-L-lysine:NADP+ oxidoreductase (L-lysine-forming), encoded by WP_002293075.1 or W75_RS0106210.
- H+ + L-lysine → 1,5-Diaminopentane + CO2 in the cytosol. lysine decarboxylase (EC 4.1.1.18), no gene assigned. MetaNetX MNXR3346.
- L-Aspartate 4-semialdehyde + Pyruvate ⇌ 4-hydroxy-tetrahydrodipicolinate + H2O + H+ in the cytosol. 4-hydroxy-tetrahydrodipicolinate synthase, encoded by 1167697.3.512.peg.
- 4-hydroxy-tetrahydrodipicolinate + H+ + NADH ⇌ H2O + NAD+ + 2,3,4,5-Tetrahydrodipicolinate in the cytosol. 4-hydroxy-tetrahydrodipicolinate reductase, encoded by 1167697.3.511.peg.
- L-glutamate + H2O + H+ + 2,3,4,5-Tetrahydrodipicolinate → LL-2,6-Diaminoheptanedioate + 2-Oxoglutarate in the cytosol. L,L-diaminopimelate aminotransferase (irreversible), encoded by 1167697.3.510.peg.
- LL-2,6-Diaminoheptanedioate ⇌ meso-2,6-Diaminoheptanedioate in the cytosol. diaminopimelate epimerase (EC 5.1.1.7), encoded by WP_002291395.1 or W75_RS0103300. MetaNetX MNXR1432.
- 2-Oxoglutarate + N6-Acetyl-LL-2,6-diaminoheptanedioate ⇌ N Acetyl L 2 amino 6 oxopimelate + L-glutamate in the cytosol. Acetyl-L,L-diaminopimelate aminotransferase (EC 2.6.1.-), encoded by 1167697.3.507.peg. MetaNetX MNXR36038.
- H2O + N6-Acetyl-LL-2,6-diaminoheptanedioate → LL-2,6-Diaminoheptanedioate + Acetate in the cytosol. N-acetyl-L,L-diaminopimelate deacetylase irreversible, encoded by 1167697.3.513_17.peg.

Genes: 1167697.3.510.peg, 1167697.3.511.peg, 1167697.3.512.peg, WP_002291401.1, W75_RS0103280, 1167697.3.507.peg, WP_002293075.1, W75_RS0106210, 1167697.3.513_17.peg, WP_002291395.1, W75_RS0103300

Subsystem: Lysine metabolism